Pantothenate and CoA biosynthesis in Lactiplantibacillus plantarum
Subsystem of Lactobacillus plantarum strain RI-511 (Tjmoutinho/Lactobacillus), a genome-scale metabolic model of Lactiplantibacillus plantarum. It holds 11 reactions and 8 genes.
The model file names no subsystems; reactions are grouped by the subsystem or pathway that their identifiers have in BiGG, VMH, KEGG or MetaCyc, so a group may be only a fragment of its pathway.

1. ATP:pantothenate 4'-phosphotransferase, EC 2.7.1.33
   ATP + PAN <=> ADP + H+ + 4-phosphopantothenate  (cytosol)
   Genes: 1590_._374_._peg_._1666 or 1590_._374_._peg_._1666

2. (R)-4'-Phosphopantothenate:L-cysteine ligase, EC 6.3.2.5
   CTP + L-Cysteine + 4-phosphopantothenate => PPi + CMP + 2 H+ + (R)-4'-Phosphopantothenoyl-L-cysteine  (cytosol)
   Genes: 1590_._374_._peg_._2165

3. ATP:pantothenate 4'-phosphotransferase, EC 2.7.1.33
   ATP + N-Pantothenoylcysteine <=> ADP + H+ + (R)-4'-Phosphopantothenoyl-L-cysteine  (cytosol)
   Genes: 1590_._374_._peg_._1666

4. N-[(R)-4'-Phosphopantothenoyl]-L-cysteine carboxy-lyase, EC 4.1.1.36
   H+ + (R)-4'-Phosphopantothenoyl-L-cysteine => CO2 + Phosphopantetheine  (cytosol)
   Genes: 1590_._374_._peg_._2165 and 1590_._374_._peg_._2165

5. ATP:pantetheine-4'-phosphate adenylyltransferase, EC 2.7.7.3
   ATP + Phosphopantetheine <=> PPi + Dephospho-CoA  (cytosol)
   Genes: 1590_._374_._peg_._2993

6. ATP:dephospho-CoA 3'-phosphotransferase, EC 2.7.1.24
   ATP + Dephospho-CoA => ADP + CoA + H+  (cytosol)
   Genes: 1590_._374_._peg_._1760

7. ATP:pantothenate 4'-phosphotransferase, EC 2.7.1.33, 2.7.1.34
   ATP + Pantetheine <=> ADP + H+ + Phosphopantetheine  (cytosol)
   Genes: 1590_._374_._peg_._1666

8. (R)-4'-Phosphopantothenate:L-cysteine ligase, EC 6.3.2.5, 6.3.2.51
   ATP + L-Cysteine + 4-phosphopantothenate => PPi + AMP + 2 H+ + (R)-4'-Phosphopantothenoyl-L-cysteine  (cytosol)
   Genes: 1590_._374_._peg_._2165

9. (R)-Pantoate:NADP+ 2-oxidoreductase, EC 1.1.1.169
   NADP + Pantoate <=> NADPH + H+ + 2-Dehydropantoate  (cytosol)
   Genes: (1590_._374_._peg_._1312 or 1590_._374_._peg_._2698 or 1590_._374_._peg_._818) or (1590_._374_._peg_._1312 or 1590_._374_._peg_._2698 or 1590_._374_._peg_._818)

10. 5,10-Methylenetetrahydrofolate:3-methyl-2-oxobutanoate hydroxymethyltransferase, EC 2.1.2.11
   H2O + 3-Methyl-2-oxobutanoate + 5-10-Methylenetetrahydrofolate <=> Tetrahydrofolate + 2-Dehydropantoate  (cytosol)
   Genes: 1590_._374_._peg_._1569

11. CoA:apo-[acyl-carrier-protein] pantetheinephosphotransferase, EC 2.7.8.-, 2.7.8.7
   CoA + apo-ACP => Adenosine 3-5-bisphosphate + ACP  (cytosol)

Genes: 1590_._374_._peg_._2165, 1590_._374_._peg_._1760, 1590_._374_._peg_._2993, 1590_._374_._peg_._1666, 1590_._374_._peg_._1312, 1590_._374_._peg_._2698, 1590_._374_._peg_._818, 1590_._374_._peg_._1569